# Biosynthesis of cofactors - Gluconobacter oxydans 621H
KEGG pathway gox01240
Organism: Gluconobacter oxydans 621H (Prokaryotes > Bacteria > Alphaproteobacteria > Gluconobacter)
The steps and any description are KEGG's general ones. This genome's genes are matched to them by orthology.
Class: Pathway map

Pimeloyl-ACP biosynthesis, BioC-BioH pathway, malonyl-ACP => pimeloyl-ACP (module M00572, complete in this genome)
1) Malonyl-[acyl-carrier protein] => Malonyl-[acp] methyl ester. S-Adenosyl-L-methionine + Malonyl-[acyl-carrier protein] <=> S-Adenosyl-L-homocysteine + Malonyl-[acp] methyl ester (R09543, EC 2.1.1.197). Catalysed by malonyl-CoA O-methyltransferase: GOX0722.
2) Malonyl-[acp] methyl ester => 3-Ketoglutaryl-[acp] methyl ester. Malonyl-[acp] methyl ester + Malonyl-[acyl-carrier protein] <=> 3-Ketoglutaryl-[acp] methyl ester + CO2 + Acyl-carrier protein (R10115, EC 2.3.1.179, 2.3.1.41). Catalysed by 3-oxoacyl-[acyl-carrier-protein] synthase I: GOX1396; 3-oxoacyl-[acyl-carrier-protein] synthase II: GOX2042.
3) 3-Ketoglutaryl-[acp] methyl ester => 3-Hydroxyglutaryl-[acp] methyl ester. 3-Ketoglutaryl-[acp] methyl ester + NADPH + H+ <=> 3-Hydroxyglutaryl-[acp] methyl ester + NADP+ (R10116, EC 1.1.1.100). Catalysed by 3-oxoacyl-[acyl-carrier protein] reductase: GOX0525, GOX1399, GOX2040.
4) 3-Hydroxyglutaryl-[acp] methyl ester => Enoylglutaryl-[acp] methyl ester. 3-Hydroxyglutaryl-[acp] methyl ester <=> Enoylglutaryl-[acp] methyl ester + H2O (R10117, EC 4.2.1.59). Catalysed by 3-hydroxyacyl-[acyl-carrier-protein] dehydratase: GOX1821.
5) Enoylglutaryl-[acp] methyl ester => Glutaryl-[acp] methyl ester. Enoylglutaryl-[acp] methyl ester + NADPH + H+ <=> Glutaryl-[acp] methyl ester + NADP+ (R10118, EC 1.3.1.10). Catalysed by enoyl-[acyl-carrier protein] reductase I: GOX1990.
6) Glutaryl-[acp] methyl ester => 3-Ketopimeloyl-[acp] methyl ester. Glutaryl-[acp] methyl ester + Malonyl-[acyl-carrier protein] <=> 3-Ketopimeloyl-[acp] methyl ester + CO2 + Acyl-carrier protein (R10119, EC 2.3.1.179, 2.3.1.41). Catalysed by 3-oxoacyl-[acyl-carrier-protein] synthase I: GOX1396; 3-oxoacyl-[acyl-carrier-protein] synthase II: GOX2042.
7) 3-Ketopimeloyl-[acp] methyl ester => 3-Hydroxypimeloyl-[acp] methyl ester. 3-Ketopimeloyl-[acp] methyl ester + NADPH + H+ <=> 3-Hydroxypimeloyl-[acp] methyl ester + NADP+ (R10120, EC 1.1.1.100). Catalysed by 3-oxoacyl-[acyl-carrier protein] reductase: GOX0525, GOX1399, GOX2040.
8) 3-Hydroxypimeloyl-[acp] methyl ester => Enoylpimeloyl-[acp] methyl ester. 3-Hydroxypimeloyl-[acp] methyl ester <=> Enoylpimeloyl-[acp] methyl ester + H2O (R10121, EC 4.2.1.59). Catalysed by 3-hydroxyacyl-[acyl-carrier-protein] dehydratase: GOX1821.
9) Enoylpimeloyl-[acp] methyl ester => Pimeloyl-[acyl-carrier protein] methyl ester. Enoylpimeloyl-[acp] methyl ester + NADPH + H+ <=> Pimeloyl-[acyl-carrier protein] methyl ester + NADP+ (R10122, EC 1.3.1.10). Catalysed by enoyl-[acyl-carrier protein] reductase I: GOX1990.
10) Pimeloyl-[acyl-carrier protein] methyl ester => Pimeloyl-[acyl-carrier protein]. Pimeloyl-[acyl-carrier protein] methyl ester + H2O <=> Pimeloyl-[acyl-carrier protein] + Methanol (R09725, EC 3.1.1.85). Catalysed by pimeloyl-[acyl-carrier protein] methyl ester esterase: GOX0721.

Pyrimidine ribonucleotide biosynthesis, UMP => UDP/UTP,CDP/CTP (module M00052, complete in this genome)
1) UMP <=> UDP. ATP + UMP <=> ADP + UDP (R00158, EC 2.7.4.22). Catalysed by uridylate kinase: GOX1812.
2) UDP <=> UTP. ATP + UDP <=> ADP + UTP (R00156, EC 2.7.4.6). Catalysed by nucleoside-diphosphate kinase: GOX1927.
3) UTP => CTP. ATP + UTP + Ammonia <=> ADP + Orthophosphate + CTP (R00571, EC 6.3.4.2). Catalysed by CTP synthase: GOX2282. Alternatively: ATP + UTP + L-Glutamine + H2O <=> ADP + Orthophosphate + CTP + L-Glutamate (R00573, EC 6.3.4.2). Catalysed by CTP synthase: GOX2282.
4) CTP <=> CDP. ATP + CDP <=> ADP + CTP (R00570, EC 2.7.4.6). Catalysed by nucleoside-diphosphate kinase: GOX1927.

Coenzyme A biosynthesis, pantothenate => CoA (module M00120, complete in this genome)
1) Pantothenate => D-4'-Phosphopantothenate. ATP + Pantothenate <=> ADP + D-4'-Phosphopantothenate (R03018, EC 2.7.1.33). Catalysed by type III pantothenate kinase: GOX0081.
2) D-4'-Phosphopantothenate => (R)-4'-Phosphopantothenoyl-L-cysteine. CTP + D-4'-Phosphopantothenate + L-Cysteine <=> CMP + Diphosphate + (R)-4'-Phosphopantothenoyl-L-cysteine (R04231, EC 6.3.2.5). Catalysed by phosphopantothenoylcysteine decarboxylase / phosphopantothenate---cysteine ligase: GOX2498.
3) (R)-4'-Phosphopantothenoyl-L-cysteine => Pantetheine 4'-phosphate. (R)-4'-Phosphopantothenoyl-L-cysteine <=> Pantetheine 4'-phosphate + CO2 (R03269, EC 4.1.1.36). Catalysed by phosphopantothenoylcysteine decarboxylase / phosphopantothenate---cysteine ligase: GOX2498.
4) Pantetheine 4'-phosphate => Dephospho-CoA. ATP + Pantetheine 4'-phosphate <=> Diphosphate + Dephospho-CoA (R03035, EC 2.7.7.3). Catalysed by pantetheine-phosphate adenylyltransferase: GOX0888.
5) Dephospho-CoA => CoA. ATP + Dephospho-CoA <=> ADP + CoA (R00130, EC 2.7.1.24). Catalysed by dephospho-CoA kinase: GOX1960.

Biotin biosynthesis, pimeloyl-ACP/CoA => biotin (module M00123, complete in this genome)
1) Pimeloyl-[acyl-carrier protein] => 8-Amino-7-oxononanoate. Pimeloyl-[acyl-carrier protein] + L-Alanine <=> 8-Amino-7-oxononanoate + Acyl-carrier protein + CO2 (R10124, EC 2.3.1.47). Catalysed by 8-amino-7-oxononanoate synthase: GOX0720, GOX2056.
2) New starting compound: Pimeloyl-CoA => 8-Amino-7-oxononanoate. Pimeloyl-CoA + L-Alanine <=> 8-Amino-7-oxononanoate + CoA + CO2 (R03210, EC 2.3.1.47). Catalysed by 8-amino-7-oxononanoate synthase: GOX0720, GOX2056.
3) 8-Amino-7-oxononanoate => 7,8-Diaminononanoate. S-Adenosyl-L-methionine + 8-Amino-7-oxononanoate <=> S-Adenosyl-4-methylthio-2-oxobutanoate + 7,8-Diaminononanoate (R03231, EC 2.6.1.62). Catalysed by adenosylmethionine---8-amino-7-oxononanoate aminotransferase: GOX0719.
4) 7,8-Diaminononanoate => Dethiobiotin. ATP + 7,8-Diaminononanoate + CO2 <=> ADP + Orthophosphate + Dethiobiotin (R03182, EC 6.3.3.3). Catalysed by dethiobiotin synthetase: GOX0723.
5) Dethiobiotin => Biotin. Dethiobiotin + Sulfur donor + 2 S-Adenosyl-L-methionine + 2 e- + 2 H+ <=> Biotin + 2 L-Methionine + 2 5'-Deoxyadenosine (R01078, EC 2.8.1.6). Catalysed by biotin synthase: GOX2031.

Adenine ribonucleotide biosynthesis, IMP => ADP,ATP (module M00049, complete in this genome)
1) IMP => N6-(1,2-Dicarboxyethyl)-AMP. GTP + IMP + L-Aspartate <=> GDP + Orthophosphate + N6-(1,2-Dicarboxyethyl)-AMP (R01135, EC 6.3.4.4). Catalysed by adenylosuccinate synthase: GOX1448.
2) N6-(1,2-Dicarboxyethyl)-AMP => AMP. N6-(1,2-Dicarboxyethyl)-AMP <=> Fumarate + AMP (R01083, EC 4.3.2.2). Catalysed by adenylosuccinate lyase: GOX2299.
3) AMP => ADP. ATP + AMP <=> 2 ADP (R00127, EC 2.7.4.3). Catalysed by adenylate kinase: GOX0359.
4) ADP => ATP. ATP + NDP <=> ADP + Nucleoside triphosphate (R00331, EC 2.7.4.6). Catalysed by nucleoside-diphosphate kinase: GOX1927.

Lipoic acid biosynthesis, plants and bacteria, octanoyl-ACP => dihydrolipoyl-E2/H (module M00881, complete in this genome)
1) Octanoyl-[acp] => [Lipoyl-carrier protein E2]-N6-octanoyl-L-lysine. Octanoyl-[acp] + Lipoyl-carrier protein E2 <=> [Lipoyl-carrier protein E2]-N6-octanoyl-L-lysine + Acyl-carrier protein (R12427, EC 2.3.1.181). Catalysed by lipoyl(octanoyl) transferase: GOX0046.
2) [Lipoyl-carrier protein E2]-N6-octanoyl-L-lysine => Enzyme N6-(dihydrolipoyl)lysine. [Lipoyl-carrier protein E2]-N6-octanoyl-L-lysine + [Fe-S] cluster scaffold protein carrying a [4Fe-4S]2+ cluster + 2 S-Adenosyl-L-methionine + 2 Reduced [2Fe-2S] ferredoxin + 8 H+ <=> Enzyme N6-(dihydrolipoyl)lysine + [Fe-S] cluster scaffold protein + 2 Hydrogen sulfide + 4 Fe2+ + 2 L-Methionine + 2 5'-Deoxyadenosine + 2 Oxidized [2Fe-2S] ferredoxin (R12423, EC 2.8.1.8). Catalysed by lipoyl synthase: GOX2293.
3) From the substrate of step 1: Octanoyl-[acp] => [Glycine cleavage system H]-N6-octanoyl-L-lysine. Octanoyl-[acp] + Glycine cleavage system H <=> [Glycine cleavage system H]-N6-octanoyl-L-lysine + Acyl-carrier protein (R12428, EC 2.3.1.181). Catalysed by lipoyl(octanoyl) transferase: GOX0046.
4) [Glycine cleavage system H]-N6-octanoyl-L-lysine => Dihydrolipoylprotein. [Glycine cleavage system H]-N6-octanoyl-L-lysine + [Fe-S] cluster scaffold protein carrying a [4Fe-4S]2+ cluster + 2 S-Adenosyl-L-methionine + 2 Reduced [2Fe-2S] ferredoxin + 8 H+ <=> Dihydrolipoylprotein + [Fe-S] cluster scaffold protein + 2 Hydrogen sulfide + 4 Fe2+ + 2 L-Methionine + 2 5'-Deoxyadenosine + 2 Oxidized [2Fe-2S] ferredoxin (R12424, EC 2.8.1.8). Catalysed by lipoyl synthase: GOX2293.

Glutathione biosynthesis, glutamate => glutathione (module M00118, complete in this genome)
1) L-Glutamate => gamma-L-Glutamyl-L-cysteine. ATP + L-Glutamate + L-Cysteine <=> ADP + Orthophosphate + gamma-L-Glutamyl-L-cysteine (R00894, EC 6.3.2.2). Catalysed by glutamate---cysteine ligase: GOX1977.
2) gamma-L-Glutamyl-L-cysteine => Glutathione. ATP + gamma-L-Glutamyl-L-cysteine + Glycine <=> ADP + Orthophosphate + Glutathione (R00497, EC 6.3.2.3). Catalysed by glutathione synthase: GOX1861.

Riboflavin biosynthesis, plants and bacteria, GTP => riboflavin/FMN/FAD (module M00125, partly present)
1) GTP => 2,5-Diamino-6-(5-phospho-D-ribosylamino)pyrimidin-4(3H)-one. GTP + 4 H2O <=> Formate + 2,5-Diamino-6-(5-phospho-D-ribosylamino)pyrimidin-4(3H)-one + 2 Orthophosphate (R00425, EC 3.5.4.25). Catalysed by 3,4-dihydroxy 2-butanone 4-phosphate synthase / GTP cyclohydrolase II: GOX0980.
2) 2,5-Diamino-6-(5-phospho-D-ribosylamino)pyrimidin-4(3H)-one => 5-Amino-6-(5'-phosphoribosylamino)uracil. 2,5-Diamino-6-(5-phospho-D-ribosylamino)pyrimidin-4(3H)-one + H2O <=> 5-Amino-6-(5'-phosphoribosylamino)uracil + Ammonia (R03459, EC 3.5.4.26). Catalysed by diaminohydroxyphosphoribosylaminopyrimidine deaminase / 5-amino-6-(5-phosphoribosylamino)uracil reductase: GOX0978.
3) 5-Amino-6-(5'-phosphoribosylamino)uracil => 5-Amino-6-(5'-phospho-D-ribitylamino)uracil. 5-Amino-6-(5'-phospho-D-ribitylamino)uracil + NADP+ <=> 5-Amino-6-(5'-phosphoribosylamino)uracil + NADPH + H+ (R03458, EC 1.1.1.193). Catalysed by diaminohydroxyphosphoribosylaminopyrimidine deaminase / 5-amino-6-(5-phosphoribosylamino)uracil reductase: GOX0978.
4) 5-Amino-6-(5'-phospho-D-ribitylamino)uracil => 5-Amino-6-(1-D-ribitylamino)uracil. Reaction R07280. No gene is listed for this step.
5) New starting compound: D-Ribulose 5-phosphate => L-3,4-Dihydroxybutan-2-one 4-phosphate. D-Ribulose 5-phosphate <=> L-3,4-Dihydroxybutan-2-one 4-phosphate + Formate (R07281, EC 4.1.99.12). Catalysed by 3,4-dihydroxy 2-butanone 4-phosphate synthase / GTP cyclohydrolase II: GOX0980.
6) 5-Amino-6-(1-D-ribitylamino)uracil + L-3,4-Dihydroxybutan-2-one 4-phosphate => 6,7-Dimethyl-8-(D-ribityl)lumazine. 5-Amino-6-(1-D-ribitylamino)uracil + L-3,4-Dihydroxybutan-2-one 4-phosphate <=> 6,7-Dimethyl-8-(D-ribityl)lumazine + 2 H2O + Orthophosphate (R04457, EC 2.5.1.78). Catalysed by 6,7-dimethyl-8-ribityllumazine synthase: GOX0981.
7) 6,7-Dimethyl-8-(D-ribityl)lumazine => Riboflavin. 2 6,7-Dimethyl-8-(D-ribityl)lumazine <=> Riboflavin + 5-Amino-6-(1-D-ribitylamino)uracil (R00066, EC 2.5.1.9). Catalysed by riboflavin synthase: GOX0979.
8) Riboflavin => FMN. ATP + Riboflavin <=> ADP + FMN (R00549, EC 2.7.1.26). Catalysed by riboflavin kinase / FMN adenylyltransferase: GOX1245.
9) FMN => FAD. ATP + FMN <=> Diphosphate + FAD (R00161, EC 2.7.7.2). Catalysed by riboflavin kinase / FMN adenylyltransferase: GOX1245.

Heme biosynthesis, plants and bacteria, glutamate => heme (module M00121, partly present)
1) L-Glutamate => L-Glutamyl-tRNA(Glu). tRNA(Glu) + L-Glutamate + ATP <=> L-Glutamyl-tRNA(Glu) + Diphosphate + AMP (R05578, EC 6.1.1.17). Catalysed by glutamyl-tRNA synthetase: GOX1268, GOX1772.
2) L-Glutamyl-tRNA(Glu) => (S)-4-Amino-5-oxopentanoate. Reaction R04109. No gene is listed for this step.
3) (S)-4-Amino-5-oxopentanoate => 5-Aminolevulinate. Reaction R02272. No gene is listed for this step.
4) 5-Aminolevulinate => Porphobilinogen. 2 5-Aminolevulinate <=> Porphobilinogen + 2 H2O (R00036, EC 4.2.1.24). Catalysed by porphobilinogen synthase: GOX2308.
5) Porphobilinogen => Hydroxymethylbilane. 4 Porphobilinogen + H2O <=> Hydroxymethylbilane + 4 Ammonia (R00084, EC 2.5.1.61). Catalysed by hydroxymethylbilane synthase: GOX1883.
6) Hydroxymethylbilane => Uroporphyrinogen III. Hydroxymethylbilane <=> Uroporphyrinogen III + H2O (R03165, EC 4.2.1.75). Catalysed by uroporphyrinogen-III synthase: GOX1884.
7) Uroporphyrinogen III => Coproporphyrinogen III. Uroporphyrinogen III <=> Coproporphyrinogen III + 4 CO2 (R03197, EC 4.1.1.37). Catalysed by uroporphyrinogen decarboxylase: GOX1037.
8) Coproporphyrinogen III => Protoporphyrinogen IX. Coproporphyrinogen III + Oxygen <=> Protoporphyrinogen IX + 2 CO2 + 2 H2O (R03220, EC 1.3.3.3). Catalysed by coproporphyrinogen III oxidase: GOX1896.
9) Protoporphyrinogen IX => Protoporphyrin. Protoporphyrinogen IX + 3 Acceptor <=> Protoporphyrin + 3 Reduced acceptor (R12605, EC 1.3.99.-). Catalysed by protoporphyrinogen IX oxidase: GOX1035.
10) Protoporphyrin => Heme. Protoporphyrin + Fe2+ <=> Heme + 2 H+ (R00310, EC 4.98.1.1). Catalysed by protoporphyrin/coproporphyrin ferrochelatase: GOX0874.

De novo pyrimidine biosynthesis, glutamine (+ PRPP) => UMP (module M00051, partly present)
1) L-Glutamine => Carbamoyl phosphate. 2 ATP + L-Glutamine + HCO3- + H2O <=> 2 ADP + Orthophosphate + L-Glutamate + Carbamoyl phosphate (R00575, EC 6.3.5.5). Catalysed by carbamoyl-phosphate synthase large subunit: GOX0322; carbamoyl-phosphate synthase small subunit: GOX0321.
2) Carbamoyl phosphate => N-Carbamoyl-L-aspartate. Carbamoyl phosphate + L-Aspartate <=> Orthophosphate + N-Carbamoyl-L-aspartate (R01397, EC 2.1.3.2). Catalysed by aspartate carbamoyltransferase catalytic subunit: GOX1267.
3) N-Carbamoyl-L-aspartate => (S)-Dihydroorotate. (S)-Dihydroorotate + H2O <=> N-Carbamoyl-L-aspartate (R01993, EC 3.5.2.3). Catalysed by dihydroorotase: GOX1266, GOX1965.
4) (S)-Dihydroorotate => Orotate. (S)-Dihydroorotate + Quinone <=> Orotate + Hydroquinone (R01868, EC 1.3.5.2). Catalysed by dihydroorotate dehydrogenase: GOX0473.
5) Orotate + 5-Phospho-alpha-D-ribose 1-diphosphate => Orotidine 5'-phosphate. Orotidine 5'-phosphate + Diphosphate <=> Orotate + 5-Phospho-alpha-D-ribose 1-diphosphate (R01870, EC 2.4.2.10). Catalysed by orotate phosphoribosyltransferase: GOX1998.
6) Orotidine 5'-phosphate => UMP. Orotidine 5'-phosphate <=> UMP + CO2 (R00965, EC 4.1.1.23). Catalysed by orotidine-5'-phosphate decarboxylase: GOX2235.

Siroheme biosynthesis, glutamyl-tRNA => siroheme (module M00846, partly present)
1) L-Glutamyl-tRNA(Glu) => (S)-4-Amino-5-oxopentanoate. Reaction R04109. No gene is listed for this step.
2) (S)-4-Amino-5-oxopentanoate => 5-Aminolevulinate. Reaction R02272. No gene is listed for this step.
3) 5-Aminolevulinate => Porphobilinogen. Reaction R00036 (GOX2308), as in step 4 of module M00121.
4) Porphobilinogen => Hydroxymethylbilane. Reaction R00084 (GOX1883), as in step 5 of module M00121.
5) Hydroxymethylbilane => Uroporphyrinogen III. Reaction R03165 (GOX1884), as in step 6 of module M00121.
6) Uroporphyrinogen III => Precorrin 2. 2 S-Adenosyl-L-methionine + Uroporphyrinogen III <=> 2 S-Adenosyl-L-homocysteine + Precorrin 2 (R03194, EC 2.1.1.107). Catalysed by uroporphyrin-III C-methyltransferase / precorrin-2 dehydrogenase / sirohydrochlorin ferrochelatase: GOX2065.
7) Precorrin 2 => Sirohydrochlorin. Precorrin 2 + NAD+ <=> Sirohydrochlorin + NADH + H+ (R03947, EC 1.3.1.76). Catalysed by uroporphyrin-III C-methyltransferase / precorrin-2 dehydrogenase / sirohydrochlorin ferrochelatase: GOX2065.
8) Sirohydrochlorin => Siroheme. Siroheme + 2 H+ <=> Fe2+ + Sirohydrochlorin (R02864, EC 4.99.1.4). Catalysed by uroporphyrin-III C-methyltransferase / precorrin-2 dehydrogenase / sirohydrochlorin ferrochelatase: GOX2065.

Thiamine biosynthesis, prokaryotes, AIR (+ DXP/glycine) => TMP/TPP (module M00895, partly present)
1) Sulfur-carrier protein => Adenylyl-[sulfur-carrier protein]. Reaction R07459. No gene is listed for this step.
2) Adenylyl-[sulfur-carrier protein] => Thiocarboxy-[sulfur-carrier protein]. Reaction R07461. No gene is listed for this step.
3) New starting compound: Glycine => Iminoglycine. Glycine + Oxygen <=> Iminoglycine + Hydrogen peroxide (R07463, EC 1.4.3.19). Catalysed by glycine oxidase: GOX2226.
4) 1-Deoxy-D-xylulose 5-phosphate + Iminoglycine + Thiocarboxy-[sulfur-carrier protein] => 2-[(2R,5Z)-2-Carboxy-4-methylthiazol-5(2H)-ylidene]ethyl phosphate. 1-Deoxy-D-xylulose 5-phosphate + Iminoglycine + Thiocarboxy-[sulfur-carrier protein] <=> 2-[(2R,5Z)-2-Carboxy-4-methylthiazol-5(2H)-ylidene]ethyl phosphate + Sulfur-carrier protein + 2 H2O (R10247, EC 2.8.1.10). Catalysed by thiazole synthase: GOX2227.
5) 2-[(2R,5Z)-2-Carboxy-4-methylthiazol-5(2H)-ylidene]ethyl phosphate => 2-(2-Carboxy-4-methylthiazol-5-yl)ethyl phosphate. Reaction R09977. No gene is listed for this step.
6) New starting compound: Aminoimidazole ribotide => 4-Amino-2-methyl-5-(phosphooxymethyl)pyrimidine. Aminoimidazole ribotide + S-Adenosyl-L-methionine <=> 4-Amino-2-methyl-5-(phosphooxymethyl)pyrimidine + 5'-Deoxyadenosine + L-Methionine + Formate + CO (R03472, EC 4.1.99.17). Catalysed by phosphomethylpyrimidine synthase: GOX2225.
7) 4-Amino-2-methyl-5-(phosphooxymethyl)pyrimidine => 4-Amino-5-hydroxymethyl-2-methylpyrimidine diphosphate. ATP + 4-Amino-2-methyl-5-(phosphooxymethyl)pyrimidine <=> ADP + 4-Amino-5-hydroxymethyl-2-methylpyrimidine diphosphate (R04509, EC 2.7.4.7). Catalysed by hydroxymethylpyrimidine/phosphomethylpyrimidine kinase: GOX2230.
8) 4-Amino-5-hydroxymethyl-2-methylpyrimidine diphosphate + 2-(2-Carboxy-4-methylthiazol-5-yl)ethyl phosphate => Thiamin monophosphate. 4-Amino-5-hydroxymethyl-2-methylpyrimidine diphosphate + 2-(2-Carboxy-4-methylthiazol-5-yl)ethyl phosphate <=> Thiamin monophosphate + Diphosphate + CO2 (R10712, EC 2.5.1.3). Catalysed by thiamine-phosphate pyrophosphorylase: GOX0009, GOX0229, GOX2228.
9) Thiamin monophosphate => Thiamin diphosphate. ATP + Thiamin monophosphate <=> ADP + Thiamin diphosphate (R00617, EC 2.7.4.16). Catalysed by thiamine-monophosphate kinase: GOX2416.

Ubiquinone biosynthesis, prokaryotes, chorismate (+ polyprenyl-PP) => ubiquinol (module M00117, partly present)
1) Chorismate <=> 4-Hydroxybenzoate. Reaction R01302. No gene is listed for this step.
2) 4-Hydroxybenzoate + all-trans-Polyprenyl diphosphate => 4-Hydroxy-3-polyprenylbenzoate. all-trans-Polyprenyl diphosphate + 4-Hydroxybenzoate <=> 4-Hydroxy-3-polyprenylbenzoate + Diphosphate (R05000, EC 2.5.1.39). Catalysed by 4-hydroxybenzoate polyprenyltransferase: GOX1975.
3) 4-Hydroxy-3-polyprenylbenzoate => 2-Polyprenylphenol. Reaction R04985. No gene is listed for this step.
4) 2-Polyprenylphenol => 2-Polyprenyl-6-hydroxyphenol. Reaction R08768. No gene is listed for this step.
5) 2-Polyprenyl-6-hydroxyphenol => 2-Polyprenyl-6-methoxyphenol. 2-Polyprenyl-6-hydroxyphenol + S-Adenosyl-L-methionine <=> 2-Polyprenyl-6-methoxyphenol + S-Adenosyl-L-homocysteine (R08769, EC 2.1.1.222). Catalysed by 2-polyprenyl-6-hydroxyphenyl methylase / 3-demethylubiquinone-9 3-methyltransferase: GOX0038.
6) 2-Polyprenyl-6-methoxyphenol => 2-Methoxy-6-all-trans-polyprenyl-1,4-benzoquinol. 2-Polyprenyl-6-methoxyphenol + Oxygen <=> 2-Methoxy-6-all-trans-polyprenyl-1,4-benzoquinol + H2O (R12658, EC 1.14.13.-). Catalysed by 2-octaprenyl-6-methoxyphenol hydroxylase: GOX0746.
7) 2-Methoxy-6-all-trans-polyprenyl-1,4-benzoquinol => 5-Methoxy-2-methyl-3-(all-trans-polyprenyl)benzene-1,4-diol. S-Adenosyl-L-methionine + 2-Methoxy-6-all-trans-polyprenyl-1,4-benzoquinol <=> S-Adenosyl-L-homocysteine + 5-Methoxy-2-methyl-3-(all-trans-polyprenyl)benzene-1,4-diol (R09737, EC 2.1.1.201). Catalysed by demethylmenaquinone methyltransferase / 2-methoxy-6-polyprenyl-1,4-benzoquinol methylase: GOX1390, GOX2499.
8) 5-Methoxy-2-methyl-3-(all-trans-polyprenyl)benzene-1,4-diol => 3-Demethylubiquinol. Reaction R12067. No gene is listed for this step.
9) 3-Demethylubiquinol => Ubiquinol. S-Adenosyl-L-methionine + 3-Demethylubiquinol <=> S-Adenosyl-L-homocysteine + Ubiquinol (R12657, EC 2.1.1.64). Catalysed by 2-polyprenyl-6-hydroxyphenyl methylase / 3-demethylubiquinone-9 3-methyltransferase: GOX0038.

Pyridoxal phosphate biosynthesis, erythrose-4P => pyridoxal-P (module M00124, partly present)
1) D-Erythrose 4-phosphate <=> 4-Phospho-D-erythronate. Reaction R01825. No gene is listed for this step.
2) 4-Phospho-D-erythronate <=> 2-Oxo-3-hydroxy-4-phosphobutanoate. Reaction R04210. No gene is listed for this step.
3) 2-Oxo-3-hydroxy-4-phosphobutanoate <=> O-Phospho-4-hydroxy-L-threonine. O-Phospho-4-hydroxy-L-threonine + 2-Oxoglutarate <=> 2-Oxo-3-hydroxy-4-phosphobutanoate + L-Glutamate (R05085, EC 2.6.1.52). Catalysed by phosphoserine aminotransferase: GOX1446.
4) O-Phospho-4-hydroxy-L-threonine => 2-Amino-3-oxo-4-phosphonooxybutyrate. O-Phospho-4-hydroxy-L-threonine + NAD+ <=> 2-Amino-3-oxo-4-phosphonooxybutyrate + NADH + H+ (R05681, EC 1.1.1.262). Catalysed by 4-hydroxythreonine-4-phosphate dehydrogenase: GOX2240.
5) 2-Amino-3-oxo-4-phosphonooxybutyrate => 3-Amino-2-oxopropyl phosphate. 2-Amino-3-oxo-4-phosphonooxybutyrate <=> 3-Amino-2-oxopropyl phosphate + CO2 (R07406, EC 1.1.1.262). Catalysed by 4-hydroxythreonine-4-phosphate dehydrogenase: GOX2240.
6) 3-Amino-2-oxopropyl phosphate => Pyridoxine phosphate. 3-Amino-2-oxopropyl phosphate + 1-Deoxy-D-xylulose 5-phosphate <=> Pyridoxine phosphate + Orthophosphate + 2 H2O (R05838, EC 2.6.99.2). Catalysed by pyridoxine 5-phosphate synthase: GOX2241.
7) Pyridoxine phosphate => Pyridoxal phosphate. Pyridoxine phosphate + Oxygen <=> Hydrogen peroxide + Pyridoxal phosphate (R00278, EC 1.4.3.5). Catalysed by pyridoxamine 5'-phosphate oxidase: GOX1988.

Molybdenum cofactor biosynthesis, GTP => molybdenum cofactor (module M00880, partly present)
1) GTP => (8S)-3',8-Cyclo-7,8-dihydroguanosine 5'-triphosphate. GTP + S-Adenosyl-L-methionine + Reduced acceptor <=> (8S)-3',8-Cyclo-7,8-dihydroguanosine 5'-triphosphate + 5'-Deoxyadenosine + L-Methionine + Acceptor (R09394, EC 4.1.99.22). Catalysed by GTP 3',8-cyclase: GOX0446.
2) (8S)-3',8-Cyclo-7,8-dihydroguanosine 5'-triphosphate => Precursor Z. (8S)-3',8-Cyclo-7,8-dihydroguanosine 5'-triphosphate + H2O <=> Precursor Z + Diphosphate (R11372, EC 4.6.1.17). Catalysed by cyclic pyranopterin monophosphate synthase: GOX0445.
3) Precursor Z => Molybdopterin. Precursor Z + 2 Thiocarboxy-[sulfur-carrier protein] <=> Molybdopterin + 2 Sulfur-carrier protein (R09395, EC 2.8.1.12). Catalysed by molybdopterin synthase catalytic subunit: GOX0443.
4) Molybdopterin => Adenylated molybdopterin. Reaction R09726. No gene is listed for this step.
5) Adenylated molybdopterin => Molybdoenzyme molybdenum cofactor. Adenylated molybdopterin + Molybdate <=> Molybdoenzyme molybdenum cofactor + AMP + H2O (R09735, EC 2.10.1.1). Catalysed by molybdopterin molybdotransferase: GOX0447.

C1-unit interconversion, prokaryotes (module M00140, partly present)
1) Tetrahydrofolate => 5,10-Methylenetetrahydrofolate. 5,10-Methylenetetrahydrofolate + Glycine + H2O <=> Tetrahydrofolate + L-Serine (R00945, EC 2.1.2.1). Catalysed by glycine hydroxymethyltransferase: GOX2310.
2) 5,10-Methylenetetrahydrofolate <=> 5,10-Methenyltetrahydrofolate. 5,10-Methylenetetrahydrofolate + NADP+ <=> 5,10-Methenyltetrahydrofolate + NADPH (R01220, EC 1.5.1.5). Catalysed by methylenetetrahydrofolate dehydrogenase (NADP+) / methenyltetrahydrofolate cyclohydrolase: GOX0792.
3) 5,10-Methenyltetrahydrofolate <=> 10-Formyltetrahydrofolate. 5,10-Methenyltetrahydrofolate + H2O <=> 10-Formyltetrahydrofolate + H+ (R01655, EC 3.5.4.9). Catalysed by methylenetetrahydrofolate dehydrogenase (NADP+) / methenyltetrahydrofolate cyclohydrolase: GOX0792.
4) 10-Formyltetrahydrofolate => Tetrahydrofolate. Reaction R00943. No gene is listed for this step.

Further reactions
- Hydrogenobyrinate a,c diamide => Cob(II)yrinate a,c diamide. Hydrogenobyrinate a,c diamide + Cobalt ion + ATP + H2O <=> Cob(II)yrinate a,c diamide + Orthophosphate + ADP + H+ (R05227, EC 6.6.1.2). Catalysed by cobaltochelatase CobS: GOX0050; cobaltochelatase CobT: GOX0051.
- Demethylmenaquinol => Menaquinol. Demethylmenaquinol + S-Adenosyl-L-methionine <=> Menaquinol + S-Adenosyl-L-homocysteine (R09736, EC 2.1.1.163). Catalysed by demethylmenaquinone methyltransferase / 2-methoxy-6-polyprenyl-1,4-benzoquinol methylase: GOX1390, GOX2499.
- Cob(II)yrinate a,c diamide => Adenosyl cobyrinate a,c diamide. 2 ATP + 2 Cob(II)yrinate a,c diamide + [Reduced NADPH---hemoprotein reductase] <=> 2 Triphosphate + 2 Adenosyl cobyrinate a,c diamide + [Oxidized NADPH---hemoprotein reductase] (R12184, EC 2.5.1.17). Catalysed by cob(I)alamin adenosyltransferase: GOX0183.
- N1-(5-Phospho-alpha-D-ribosyl)-5,6-dimethylbenzimidazole => alpha-Ribazole. N1-(5-Phospho-alpha-D-ribosyl)-5,6-dimethylbenzimidazole + H2O <=> alpha-Ribazole + Orthophosphate (R04594, EC 3.1.3.73). Catalysed by alpha-ribazole phosphatase: GOX1055.
- Coproporphyrin III => Fe-coproporphyrin III. Fe-coproporphyrin III + 2 H+ <=> Coproporphyrin III + Fe2+ (R11329, EC 4.99.1.9). Catalysed by protoporphyrin/coproporphyrin ferrochelatase: GOX0874.
- Nicotinate D-ribonucleotide => Deamino-NAD+. ATP + Nicotinate D-ribonucleotide <=> Diphosphate + Deamino-NAD+ (R03005, EC 2.7.7.18). Catalysed by nicotinate-nucleotide adenylyltransferase: GOX1148.
- Deamino-NAD+ => NAD+. ATP + Deamino-NAD+ + L-Glutamine + H2O <=> AMP + Diphosphate + NAD+ + L-Glutamate (R00257, EC 6.3.5.1). Catalysed by NAD+ synthase (glutamine-hydrolysing): GOX1121.
- Glycine => 5-Aminolevulinate. Succinyl-CoA + Glycine <=> 5-Aminolevulinate + CoA + CO2 (R00830, EC 2.3.1.37). Catalysed by 5-aminolevulinate synthase: GOX1636.
- 7,8-Dihydroneopterin => 6-(Hydroxymethyl)-7,8-dihydropterin. 7,8-Dihydroneopterin <=> Glycolaldehyde + 6-(Hydroxymethyl)-7,8-dihydropterin (R03504, EC 4.1.2.25). Catalysed by dihydroneopterin aldolase / 2-amino-4-hydroxy-6-hydroxymethyldihydropteridine diphosphokinase: GOX1536.
- 6-(Hydroxymethyl)-7,8-dihydropterin => Dihydropteroate. 6-(Hydroxymethyl)-7,8-dihydropterin + 4-Aminobenzoate <=> Dihydropteroate + H2O (R03066, EC 2.5.1.15). Catalysed by dihydropteroate synthase: GOX1535.
- 6-Hydroxymethyl-7,8-dihydropterin diphosphate => Dihydropteroate. 6-Hydroxymethyl-7,8-dihydropterin diphosphate + 4-Aminobenzoate <=> Diphosphate + Dihydropteroate (R03067, EC 2.5.1.15). Catalysed by dihydropteroate synthase: GOX1535.
- Dihydropteroate => Dihydrofolate. ATP + Dihydropteroate + L-Glutamate <=> ADP + Orthophosphate + Dihydrofolate (R02237, EC 6.3.2.12, 6.3.2.17). Catalysed by dihydrofolate synthase / folylpolyglutamate synthase: GOX1205.
- UDP-glucose => UDP-glucuronate. UDP-glucose + H2O + 2 NAD+ <=> UDP-glucuronate + 2 NADH + 2 H+ (R00286, EC 1.1.1.22). Catalysed by UDPglucose 6-dehydrogenase: GOX0924.
- L-Gulonate => L-Gulono-1,4-lactone. L-Gulono-1,4-lactone + H2O <=> L-Gulonate (R02933, EC 3.1.1.17). Catalysed by gluconolactonase: GOX1375, GOX1381.
- L-Valine <=> 3-Methyl-2-oxobutanoic acid. L-Valine + 2-Oxoglutarate <=> 3-Methyl-2-oxobutanoic acid + L-Glutamate (R01214, EC 2.6.1.42). Catalysed by branched-chain amino acid aminotransferase: GOX0450.
- (R)-Pantoate + beta-Alanine => Pantothenate. ATP + (R)-Pantoate + beta-Alanine <=> AMP + Diphosphate + Pantothenate (R02473, EC 6.3.2.1). Catalysed by pantoate--beta-alanine ligase: GOX1718.
- 8-Amino-7-(carboxyamino)nonanoate => Dethiobiotin. 8-Amino-7-(carboxyamino)nonanoate + ATP <=> Dethiobiotin + ADP + Orthophosphate (R12934, EC 6.3.3.3). Catalysed by dethiobiotin synthetase: GOX0723.
- 7,8-Dihydroneopterin 3'-triphosphate => 7,8-Dihydroneopterin. 7,8-Dihydroneopterin 3'-triphosphate + 3 H2O <=> 7,8-Dihydroneopterin + 3 Orthophosphate (R04620, EC 3.1.3.1). Catalysed by alkaline phosphatase D: GOX0675.
- Heme => Heme O. Heme + H2O + trans,trans-Farnesyl diphosphate <=> Heme O + Diphosphate (R07411, EC 2.5.1.141). Catalysed by heme o synthase: GOX1864.
- GTP => 7,8-Dihydroneopterin 3'-triphosphate. GTP + H2O <=> 7,8-Dihydroneopterin 3'-triphosphate + Formate (R00424, EC 3.5.4.16). Catalysed by GTP cyclohydrolase IA: GOX1537.
- 7,8-Dihydroneopterin 3'-triphosphate => 6-Pyruvoyltetrahydropterin. 7,8-Dihydroneopterin 3'-triphosphate <=> 6-Pyruvoyltetrahydropterin + Triphosphate (R04286, EC 4.2.3.12). Catalysed by 6-pyruvoyltetrahydropterin/6-carboxytetrahydropterin synthase: GOX1541.
- 4-Methyl-5-(2-phosphooxyethyl)thiazole + 4-Amino-5-hydroxymethyl-2-methylpyrimidine diphosphate => Thiamin monophosphate. 4-Amino-5-hydroxymethyl-2-methylpyrimidine diphosphate + 4-Methyl-5-(2-phosphooxyethyl)thiazole <=> Diphosphate + Thiamin monophosphate (R03223, EC 2.5.1.3). Catalysed by thiamine-phosphate pyrophosphorylase: GOX0009, GOX0229, GOX2228.
- NAD+ => NADP+. ATP + NAD+ <=> ADP + NADP+ (R00104, EC 2.7.1.23). Catalysed by NAD+ kinase: GOX0418.
- Tetrahydrofolate <=> THF-L-glutamate. ATP + Tetrahydrofolate + L-Glutamate <=> ADP + Orthophosphate + THF-L-glutamate (R00942, EC 6.3.2.17). Catalysed by dihydrofolate synthase / folylpolyglutamate synthase: GOX1205.
- UDP-glucuronate <=> UDP-D-galacturonate (R01385, EC 5.1.3.6). Catalysed by UDP-glucuronate 4-epimerase: GOX1155.
- 4-Amino-5-hydroxymethyl-2-methylpyrimidine => 4-Amino-2-methyl-5-(phosphooxymethyl)pyrimidine. ATP + 4-Amino-5-hydroxymethyl-2-methylpyrimidine <=> ADP + 4-Amino-2-methyl-5-(phosphooxymethyl)pyrimidine (R03471, EC 2.7.1.49). Catalysed by hydroxymethylpyrimidine/phosphomethylpyrimidine kinase: GOX2230.
- Enzyme N6-(dihydrolipoyl)lysine <=> Enzyme N6-(lipoyl)lysine. Enzyme N6-(dihydrolipoyl)lysine + NAD+ <=> Enzyme N6-(lipoyl)lysine + NADH + H+ (R07618, EC 1.8.1.4). Catalysed by dihydrolipoyl dehydrogenase: GOX2292.
- L-Methionine => S-Adenosyl-L-methionine. Orthophosphate + Diphosphate + S-Adenosyl-L-methionine <=> ATP + L-Methionine + H2O (R00177, EC 2.5.1.6). Catalysed by S-adenosylmethionine synthetase: GOX0866.
- Nicotinamide => Nicotinate. Nicotinamide + H2O <=> Nicotinate + Ammonia (R01268, EC 3.5.1.19). Catalysed by nicotinamidase/pyrazinamidase: GOX0170.
- Nicotinate => Nicotinate D-ribonucleotide. Nicotinate D-ribonucleotide + Diphosphate + ADP + Orthophosphate <=> Nicotinate + 5-Phospho-alpha-D-ribose 1-diphosphate + ATP + H2O + H+ (R01724, EC 6.3.4.21). Catalysed by nicotinate phosphoribosyltransferase: GOX1770.
- Cob(I)alamin => Cobamide coenzyme. ATP + Cob(I)alamin <=> Triphosphate + Cobamide coenzyme (R01492, EC 2.5.1.17). Catalysed by cob(I)alamin adenosyltransferase: GOX0183.
- L-Cysteine => [Enzyme]-S-sulfanylcysteine. [Enzyme]-cysteine + L-Cysteine <=> [Enzyme]-S-sulfanylcysteine + L-Alanine (R07460, EC 2.8.1.7). Catalysed by cysteine desulfurase: GOX1368, GOX1369.
- THF-polyglutamate <=> THF-polyglutamate. ATP + THF-polyglutamate(n) + L-Glutamate <=> ADP + Orthophosphate + THF-polyglutamate(n+1) (R04241, EC 6.3.2.17). Catalysed by dihydrofolate synthase / folylpolyglutamate synthase: GOX1205.

Modules complete in this genome
- Adenine ribonucleotide biosynthesis, IMP => ADP,ATP (M00049)
- Pyrimidine ribonucleotide biosynthesis, UMP => UDP/UTP,CDP/CTP (M00052)
- Glutathione biosynthesis, glutamate => glutathione (M00118)
- Coenzyme A biosynthesis, pantothenate => CoA (M00120)
- Biotin biosynthesis, pimeloyl-ACP/CoA => biotin (M00123)
- Pimeloyl-ACP biosynthesis, BioC-BioH pathway, malonyl-ACP => pimeloyl-ACP (M00572)
- Lipoic acid biosynthesis, plants and bacteria, octanoyl-ACP => dihydrolipoyl-E2/H (M00881)
